ipbe_liver_stanway2019 (maureencarey/paradigm): genome-scale metabolic model of an organism or community that the file does not name
File ipbe_liver_stanway2019.mat in the GitHub repository maureencarey/paradigm.

The model has 1568 reactions, 1409 metabolites and 428 genes. Metabolites by compartment: cytosol 543, extra-organism 248, apicoplast 241, mitochondria 174, endoplasmic Reticulum 150, nucleus 53.

Subsystems (reactions, genes):
- drains / exchanges: 249, 0
- Transport between c and e: 248, 3
- Purine metabolism: 78, 60
- Aminoacyl-tRNA biosynthesis: 62, 52
- Transport between c and m: 61, 3
- Fatty acid metabolism / FASII: 55, 7
- Transport between c and a: 55, 2
- Transport between c and r: 54, 3
- tRNA biosynthesis: 43, 0
- Glycerophospholipid metabolism: 35, 20
- Pyrimidine metabolism: 32, 17
- Amino sugar and nucleotide sugar metabolism: 30, 13
- Folate biosynthesis: 29, 13
- Citrate cycle (TCA cycle): 28, 13
- Redox metabolism: 25, 10
- Ubiquinone and other terpenoid-quinone biosynthesis: 25, 7
- Cysteine and methionine metabolism: 17, 11
- Pentose phosphate pathway (PPP): 17, 13
- Isoprenoid metabolism: 17, 13
- Steroid metabolism: 17, 3
- Inositol phosphate (vit B8) metabolism: 16, 11
- Transport between c and n: 16, 0
- Alanine, aspartate and glutamate metabolism: 15, 10
- Terpenoid backbone biosynthesis: 14, 5
- Glycerolipid metabolism: 14, 12
- Sphingolipid metabolism: 14, 6
- Pyruvate metabolism: 13, 11
- Glycosylphosphatidylinositol(GPI)-anchor biosynthesis: 13, 10
- Glycolysis: 12, 11
- Heme biosynthesis: 12, 9
- Fatty acid metabolism / FAE: 12, 10
- Selenocompound metabolism: 11, 8
- Valine, leucine and isoleucine degradation: 11, 5
- Protein synthesis: 11, 0
- FeS cluster biosynthesis: 11, 7
- Nicotinate and nicotinamide (vit B3) metabolism: 10, 7
- Pantothenate (vit B5) metabolism / CoA biosynthesis: 10, 7
- Thiamine (vit B1) metabolism: 10, 4
- Arginine and proline metabolism: 9, 6
- Propanoate metabolism: 9, 8
- Phosphonate and phosphinate metabolism: 9, 4
- Pyridoxal5P (vit B6) metabolism: 9, 5
- Drug metabolism - other enzymes: 8, 6
- Lipoic acid metabolism: 8, 4
- Ether lipid metabolism: 8, 1
- Carbon metabolism: 8, 5
- Shikimate pathway: 7, 3
- Glycine, serine and threonine metabolism: 7, 4
- ETC: 7, 19
- Lysine degradation: 6, 7
- Pyrimidine biosynthesis: 6, 6
- Nitrogen metabolism: 6, 5
- N-Glycan biosynthesis: 6, 6
- Glutathione metabolism: 5, 2
- Methane metabolism: 4, 2
- Phenylalanine metabolism: 4, 3
- Fatty acid degradation: 4, 4
- Phenylpropanoid biosynthesis: 4, 1
- Riboflavin (vit B2) metabolism: 3, 3
- pABA (vit B10) metabolism: 3, 2
- Tryptophan metabolism: 3, 1
- GABA shunt: 3, 0
- Retinol metabolism: 2, 1
- Arachidonic acid metabolism: 2, 2
- mRNA biosynthesis: 2, 2
- Biotin metabolism: 2, 1
- Fatty acid metabolism / FASII / biotin (vit B7) dependent: 1, 1
- Fatty acid metabolism / FAS II / biotin (vit B7) dependent: 1, 1
- C5-Branched dibasic acid metabolism: 1, 2
- Hemoglobin digestion: 1, 0
- biomass: 1, 0
- Aminobenzoate degradation: 1, 1
- Tyrosine metabolism: 1, 1
- Histidine metabolism: 1, 1
- Histone metabolism: 1, 3
- Ascorbate and aldarate metabolism: 1, 1
- Phosphate metabolism: 1, 3
- Glycerol 3-phosphate shuttle: 1, 1

Biomass reaction biomass: 3.5 H2O [cytosol] + 3.5228 ATP [cytosol] + 0.0051 NAD+ [cytosol] + 0.0001 NADH [cytosol] + 0.0011 NADPH [cytosol] + 0.0007 NADP+ [cytosol] + 0.0007 CoA [cytosol] + 0.0293 Diphosphate [cytosol] + 0.0293 NH4+ [cytosol] + 0.0011 FAD [cytosol] + 0.0037 Pyridoxal phosphate [cytosol] + 0.002 S-Adenosyl-L-methionine [cytosol] + 0.0336 L-Glutamate [cytosol] + 0.0149 Glycine [cytosol] + 0.0115 L-Alanine [cytosol] + 0.0067 GTP [cytosol] + 0.0557 L-Lysine [cytosol] + 0.0586 L-Aspartate [cytosol] + 0.0029 Glutathione [cytosol] + 0.0293 Sulfate [cytosol] + 0.0017 FMN [cytosol] + 0.0139 L-Arginine [cytosol] + 0.0067 CTP [cytosol] + 0.0134 L-Glutamine [cytosol] + 0.0302 L-Serine [cytosol] + 0.0024 Thiamin diphosphate [cytosol] + 0.0106 L-Methionine [cytosol] + 0.0228 UTP [cytosol] + 0.0024 L-Tryptophan [cytosol] + 0.0221 L-Phenylalanine [cytosol] + 0.0264 L-Tyrosine [cytosol] + 0.0086 L-Cysteine [cytosol] + 0.0015 Tetrahydrofolate [cytosol] + 0.0389 L-Leucine [cytosol] + 0.0059 Isopentenyl diphosphate [cytosol] + 0.027 dATP [cytosol] + 0.0073 Putrescine [cytosol] + 0.0106 L-Histidine [cytosol] + 0.0106 L-Proline [cytosol] + 0.0336 L-Asparagine [cytosol] + 0.0197 L-Valine [cytosol] + 0.0202 L-Threonine [cytosol] + 0.0015 10-Formyltetrahydrofolate [cytosol] + 0.0008 Hexadecanoic acid [cytosol] + 0.0065 dGTP [cytosol] + 0.0042 Spermidine [cytosol] + 0.0446 L-Isoleucine [cytosol] + 0.0015 Dihydrofolate [cytosol] + 0.0065 dCTP [cytosol] + 0.027 dTTP [cytosol] + 0.0212 1,2-Diacyl-sn-glycerol [cytosol] + 0.0007 D-myo-Inositol 1,4,5-trisphosphate [cytosol] + 0.0007 1-Phosphatidyl-1D-myo-inositol 3-phosphate [cytosol] + 0.0014 Cardiolipin [cytosol] + 0.0001 tRNA with a 3' CCA end [cytosol] + 0.0031 Carboxybiotin-carboxyl-carrier protein [apicoplast] + 0.0479 Phosphatidylcholine [endoplasmic Reticulum] + 0.0282 Phosphatidylethanolamine [endoplasmic Reticulum] + 0.0056 Phosphatidylserine [endoplasmic Reticulum] + 0.0611 Glycosylphosphatidylinositol (GPI)-anchor protein [endoplasmic Reticulum] + 0.0044 Fucosylated protein [endoplasmic Reticulum] + 0.0009 Heme [mitochondria] + 0.0015 5,10-Methylenetetrahydrofolate [mitochondria] + 0.0006 Heme O [mitochondria] + 0.0037 Protein N6-(lipoyl)lysine [mitochondria] + 0.0042 Triacylglycerol [cytosol] + 0.0015 Geranylgeranyl diphosphate [cytosol] + 0.0044 Ferrocytochrome c [mitochondria] + 0.0212 Cholesterol [cytosol] + 0.0003 (9Z)-Octadecenoic acid [cytosol] + 0.0003 Octadecanoic acid [cytosol] + 0.0003 Linoleate [cytosol] + 0.0011 Tetradecanoic acid [cytosol] + 0.0015 5-Methyltetrahydrofolate [cytosol] + 0.0005 Methylcobalamin [cytosol] + 0.0044 S-Farnesyl protein [cytosol] + 0.0028 Sphingomyelin [endoplasmic Reticulum] + 0.0044 N-Glycan [endoplasmic Reticulum] + 0.0042 Phosphatidylglycerol [endoplasmic Reticulum] + 0.0015 Quinone [mitochondria] + 0.0098 [2Fe-2S] iron-sulfur cluster [apicoplast] + 0.0098 [2Fe-2S] iron-sulfur cluster [mitochondria] + 0.0029 [4Fe-4S] iron-sulfur cluster [apicoplast] + 0.0029 [4Fe-4S] iron-sulfur cluster [mitochondria] + 0.0033 Dihydrobiopterin [cytosol] => 3.5 ADP [cytosol] + 3.5 Orthophosphate [cytosol] + 3.5 H+ [cytosol] + biomass [cytosol]